939 (emmaatlls/git_repository_emma): Alternate Carbon and Nitrogen source, D Amino acids Metabolism
Organism: an organism or community that the file does not name
3 reactions.
The model file names no subsystems; reactions are grouped by the subsystem or pathway that their identifiers have in BiGG, VMH, KEGG or MetaCyc, so a group may be only a fragment of its pathway.

reaction | equation | compartment | EC | gene rule | PMID
1P2CBXLR: Delta1 piperideine 2 carboxylate reductase | 1-Pyrroline-2-carboxylate + 2 H+ + NADPH → NADP+ + L-Proline | cytosol | - | - | -
DAAD5: D Amino acid dehydrogenase  orn D | FAD + H2O + D-Ornithine → 5-Amino-2-oxopentanoate + FADH2 + Ammonium | cytosol | - | - | -
DLMETR: Methionine racemase | L-Methionine ⇌ D-Methionine | cytosol | - | - | -